One subsystem of iFX1172 (FengxuSysbio/eciFX1172), a genome-scale metabolic model of an organism or community that the file does not name: 3 reactions and 2 genes.
The model file names no subsystems; reactions are grouped by the subsystem or pathway that their identifiers have in BiGG, VMH, KEGG or MetaCyc, so a group may be only a fragment of its pathway.

- Adenosine 5'-phosphosulfate + ATP → ADP + H+ + 3'-Phosphoadenylyl sulfate in the cytoplasm. adenylyl-sulfate kinase (EC 2.7.1.25), encoded by cysC. Included from gap-filling with RAVEN
- H2O + Adenosine 3',5'-bisphosphate → AMP + Phosphate in the cytoplasm. 3',5'-bisphosphate nucleotidase (EC 3.1.3.97), encoded by GA0070618_1287. Included by getModelFromHomology
- Acetyl-CoA + L-Serine → O-Acetyl-L-serine + CoA in the cytoplasm. Serine O-acetyltransferase (EC 2.3.1.30), no gene assigned. Included from gap-filling with RAVEN

Genes: cysC, GA0070618_1287

Subsystem: Cysteine Metabolism